Organism: Mus musculus
Category: Metabolic
Propagated by homology from PW035664

## Summary
A triglyceride (TG, triacylglycerol, TAG, or triacylglyceride) is an ester derived from glycerol and three fatty acids. Triglycerides are the main constituents of body fat in humans and other animals, as well as vegetable fat. They are also present in the blood to enable the bidirectional transference of adipose fat and blood glucose from the liver, and are a major component of human skin oils. (Wikipedia) De novo biosynthesis of triglycerides is also known as the phosphatidic acid pathway, and it is mainly associated with the liver and adipose tissue. All membrane-localized enzymes are coloured dark green in the image. First, dihydroxyacetone phosphate (or glycerone phosphate) from glycolysis is used by the cytosolic enzyme glycerol-3-phosphate dehydrogenase [NAD(+)] to synthesize sn-glycerol 3-phosphate. Second, the mitochondrial outer membrane enzyme glycerol-3-phosphate acyltransferase esterifies an acyl-group to the sn-1 position of sn-glycerol 3-phosphate to form 1-acyl-sn-glycerol 3-phosphate (lysophosphatidic acid or LPA). The next three steps are localized to the endoplasmic reticulum membrane. The enzyme 1-acyl-sn-glycerol-3-phosphate acyltransferase converts LPA into phosphatidic acid (1,2-diacyl-sn-glycerol 3-phosphate) by esterifying an acyl-group to the sn-2 position of the glycerol backbone. Next, magnesium-dependent phosphatidate phosphatase catalyzes the conversion of phosphatidic acid into diacylglycerol. Last, the enzyme diacylglycerol O-acyltransferase synthesizes triacylglycerol from diacylglycerol and a fatty acyl-CoA.

## Reactions among these elements
1. Dihydroxyacetone phosphate + NADH => Glycerol 3-phosphate + NAD; catalysed by Glycerol-3-phosphate dehydrogenase [NAD(+)], cytoplasmic (Gpd1)
2. Eicosadienoyl-CoA + Glycerol 3-phosphate => Coenzyme A + LysoPA(20:2(11Z,14Z)/0:0); catalysed by Glycerol-3-phosphate acyltransferase (Gpam)
3. LysoPA(20:2(11Z,14Z)/0:0) + Erucoyl-CoA => Coenzyme A + PA(20:2(11Z,14Z)/22:1(13Z)); catalysed by 1-Acyl-sn-glycerol-3-phosphate acyltransferase (Agpat2)
4. PA(20:2(11Z,14Z)/22:1(13Z)) + Water => DG(20:2(11Z,14Z)/22:1(13Z)/0:0) + Phosphate; catalysed by Phosphatidate phosphatase (Lpin1)
5. DG(20:2(11Z,14Z)/22:1(13Z)/0:0) + Eicosadienoyl-CoA => TG(20:2(11Z,14Z)/22:1(13Z)/20:2(11Z,14Z)) + Coenzyme A; catalysed by Diacylglycerol O-acyltransferase

## Proteins
Glycerol-3-phosphate dehydrogenase [NAD(+)], cytoplasmic (Gpd1, P13707); Glycerol-3-phosphate dehydrogenase [NAD(+)], cytoplasmic (Gpd1, Q5DTS5); Glycerol-3-phosphate acyltransferase; 1-acyl-sn-glycerol-3-phosphate acyltransferase

## Genes in the diagram
Gpam, Agpat1, Lpin1, Dgat1

## Metabolites
Coenzyme A; DG(20:2(11Z,14Z)/22:1(13Z)/0:0); Dihydroxyacetone phosphate; Eicosadienoyl-CoA; Erucoyl-CoA; Glycerol 3-phosphate; Hydrogen Ion; LysoPA(20:2(11Z,14Z)/0:0); NAD; NADH; PA(20:2(11Z,14Z)/22:1(13Z)); Phosphate; TG(20:2(11Z,14Z)/22:1(13Z)/20:2(11Z,14Z)); Water

Pathway: De Novo Triacylglycerol Biosynthesis TG(20:2(11Z,14Z)/22:1(13Z)/20:2(11Z,14Z)) (PW142859)